Fatty acid biosynthesis in an organism or community that the file does not name
Subsystem of agita_genomic (mishakula-group/Dechloromonas_agitata_GSM), a genome-scale metabolic model of an organism or community that the file does not name. It holds 30 reactions and 23 genes.
The model file names no subsystems; reactions are grouped by the subsystem or pathway that their identifiers have in BiGG, VMH, KEGG or MetaCyc, so a group may be only a fragment of its pathway.

1. (3R)-3-Hydroxybutanoyl-[acyl-carrier-protein] hydro-lyase (3HAD40_1), EC 4.2.1.59, 4.2.1.58, 4.2.1.60, 4.2.1.61
   (R)-3-Hydroxybutanoyl-[acyl-carrier protein]-c0 => But-2-enoyl-[acyl-carrier protein]-c0 + H2O-c0  (cytosol)
   Genes: NZ_KI912532_1_2838980_2838549
   KEGG R04428; MetaNetX MNXR94886

2. Butyryl-[acyl-carrier protein]:malonyl-CoA C-acyltransferase(decarboxylating, oxoacyl- and enoyl-reducing) (rxn05322_c0), EC 1.3.1.9
   But-2-enoyl-[acyl-carrier protein]-c0 + H+-c0 + NADH-c0 => Butyryl-ACP + NAD-c0  (cytosol)
   Genes: NZ_KI912532_1_1936474_1935722 or NZ_KI912532_1_2278586_2280244 or NZ_KI912532_1_2784610_2785392 or NZ_KI912532_1_3248902_3250452 or NZ_KI912532_1_615450_613840
   KEGG R04429; MetaNetX MNXR108883

3. butyryl-[acyl-carrier protein]:malonyl-[acyl-carrier-protein] C-acyltransferase (decarboxylating) (rxn05346_c0), EC 2.3.1.179, 2.3.1.41
   Butyryl-ACP + H+-c0 + Malonyl-acyl-carrierprotein--c0 => 3-Oxohexanoyl-[acp]-c0 + ACP-c0 + CO2-c0  (cytosol)
   Genes: NZ_KI912532_1_2278586_2280244 or NZ_KI912532_1_2698540_2699496 or NZ_KI912532_1_2701574_2702806 or NZ_KI912532_1_3248902_3250452 or NZ_KI912532_1_615450_613840 or NZ_KI912532_1_937636_936392
   KEGG R04952; MetaNetX MNXR109245

4. (3S)-3-Hydroxyacyl-CoA:NAD+ oxidoreductase (HACDp), EC 1.1.1.35
   (S)-3-Hydroxyacyl-CoA-c0 + NAD-c0 <=> 3-Oxoacyl-CoA-c0 + H+-c0 + NADH-c0  (cytosol)
   Genes: NZ_KI912532_1_2270363_2272231
   KEGG R01778; MetaNetX MNXR100551

5. Acyl-CoA:acetyl-CoA C-acyltransferase (KATp), EC 2.3.1.16
   Acetyl-CoA-c0 + Acyl-CoA-c0 <=> 3-Oxoacyl-CoA-c0 + CoA-c0  (cytosol)
   Genes: NZ_KI912532_1_2268105_2269373
   KEGG R00391; MetaNetX MNXR100928

6. Tetradecanoyl-[acyl-carrier protein]:malonyl-CoA C-acyltransferase(decarboxylating, oxoacyl- and enoyl-reducing) (rxn05323_c0), EC 1.3.1.9
   H+-c0 + NADH-c0 + (2E)-Tetradecenoyl-[acp]-c0 => Myristoyl-ACP + NAD-c0  (cytosol)
   Genes: NZ_KI912532_1_1936474_1935722 or NZ_KI912532_1_2278586_2280244 or NZ_KI912532_1_2784610_2785392 or NZ_KI912532_1_3248902_3250452 or NZ_KI912532_1_615450_613840
   KEGG R04966; MetaNetX MNXR109255

7. Tetradecanoyl-[acyl-carrier protein]:malonyl-[acyl-carrier-protein] C-acyltransferase (decarboxylating) (rxn05344_c0), EC 2.3.1.179, 2.3.1.41
   Myristoyl-ACP + H+-c0 + Malonyl-acyl-carrierprotein--c0 => 3-oxohexadecanoyl-acp-c0 + ACP-c0 + CO2-c0  (cytosol)
   Genes: NZ_KI912532_1_2278586_2280244 or NZ_KI912532_1_2698540_2699496 or NZ_KI912532_1_2701574_2702806 or NZ_KI912532_1_3248902_3250452 or NZ_KI912532_1_615450_613840 or NZ_KI912532_1_937636_936392
   KEGG R04968; MetaNetX MNXR109257

8. Tetradecanoyl-[acyl-carrier protein]:malonyl-CoA C-acyltransferase(decarboxylating, oxoacyl- and enoyl-reducing and thioester-hydrolysing) (rxn05351_c0), EC 2.3.1.85, 2.3.1.86
   Myristoyl-ACP + NADP-c0 => H+-c0 + NADPH-c0 + (2E)-Tetradecenoyl-[acp]-c0  (cytosol)
   Genes: NZ_KI912532_1_2278586_2280244 or NZ_KI912532_1_2784610_2785392 or NZ_KI912532_1_3248902_3250452 or NZ_KI912532_1_615450_613840
   KEGG R04967; MetaNetX MNXR109256 Closed in the default model.

9. Dodecanoyl-[acyl-carrier protein]:malonyl-CoA C-acyltransferase(decarboxylating, oxoacyl- and enoyl-reducing) (rxn05324_c0), EC 1.3.1.9
   H+-c0 + NADH-c0 + (2E)-Dodecenoyl-[acp]-c0 => Dodecanoyl-ACP + NAD-c0  (cytosol)
   Genes: NZ_KI912532_1_1936474_1935722 or NZ_KI912532_1_2278586_2280244 or NZ_KI912532_1_2784610_2785392 or NZ_KI912532_1_3248902_3250452 or NZ_KI912532_1_615450_613840
   KEGG R04724; MetaNetX MNXR109080

10. dodecanoyl-[acyl-carrier-protein]:malonyl-[acyl-carrier-protein] C-acyltransferase (decarboxylating) (rxn05345_c0), EC 2.3.1.179, 2.3.1.41
   Dodecanoyl-ACP + H+-c0 + Malonyl-acyl-carrierprotein--c0 => 3-oxotetradecanoyl-acp-c0 + ACP-c0 + CO2-c0  (cytosol)
   Genes: NZ_KI912532_1_2278586_2280244 or NZ_KI912532_1_2698540_2699496 or NZ_KI912532_1_2701574_2702806 or NZ_KI912532_1_3248902_3250452 or NZ_KI912532_1_615450_613840 or NZ_KI912532_1_937636_936392
   KEGG R04726; MetaNetX MNXR109082

11. Dodecanoyl-[acyl-carrier-protein] hydrolase (rxn06556_c0), EC 3.1.2.21
   Dodecanoyl-ACP + H2O-c0 => ACP-c0 + ddca + H+-c0  (cytosol)
   Genes: NZ_KI912532_1_143149_141098 or NZ_KI912532_1_2024829_2026937 or NZ_KI912532_1_224895_222478 or NZ_KI912532_1_2482969_2480840 or NZ_KI912532_1_2550256_2552613
   KEGG R04014; MetaNetX MNXR108591

12. Octanoyl-[acyl-carrier protein]:malonyl-CoA C-acyltransferase(decarboxylating, oxoacyl- and enoyl-reducing) (rxn05325_c0), EC 1.3.1.9
   H+-c0 + NADH-c0 + (2E)-Octenoyl-[acp]-c0 => Octanoyl-ACP + NAD-c0  (cytosol)
   Genes: NZ_KI912532_1_1936474_1935722 or NZ_KI912532_1_2278586_2280244 or NZ_KI912532_1_2784610_2785392 or NZ_KI912532_1_3248902_3250452 or NZ_KI912532_1_615450_613840
   KEGG R04958; MetaNetX MNXR109249

13. Octanoyl-[acyl-carrier protein]:malonyl-[acyl-carrier-protein] C-acyltransferase (decarboxylating) (rxn05343_c0), EC 2.3.1.179, 2.3.1.41
   Octanoyl-ACP + H+-c0 + Malonyl-acyl-carrierprotein--c0 => 3-oxodecanoyl-acp-c0 + ACP-c0 + CO2-c0  (cytosol)
   Genes: NZ_KI912532_1_2278586_2280244 or NZ_KI912532_1_2698540_2699496 or NZ_KI912532_1_2701574_2702806 or NZ_KI912532_1_3248902_3250452 or NZ_KI912532_1_615450_613840 or NZ_KI912532_1_937636_936392
   KEGG R04960; MetaNetX MNXR109251

14. fatty-acyl-ACP hydrolase (rxn08438_c0), EC 3.1.2.14
   Octanoyl-ACP + H2O-c0 => ACP-c0 + H+-c0 + octanoate-c0  (cytosol)
   KEGG R08157; MetaNetX MNXR111734

15. Hexanoyl-[acyl-carrier protein]:malonyl-CoA C-acyltransferase(decarboxylating, oxoacyl- and enoyl-reducing) (rxn05326_c0), EC 1.3.1.9
   H+-c0 + NADH-c0 + (2E)-Hexenoyl-[acp]-c0 => Hexanoyl-ACP + NAD-c0  (cytosol)
   Genes: NZ_KI912532_1_1936474_1935722 or NZ_KI912532_1_2278586_2280244 or NZ_KI912532_1_2784610_2785392 or NZ_KI912532_1_3248902_3250452 or NZ_KI912532_1_615450_613840
   KEGG R04955; MetaNetX MNXR109246

16. hexanoyl-[acyl-carrier protein]:malonyl-[acyl-carrier-protein] C-acyltransferase (decarboxylating) (rxn05350_c0), EC 2.3.1.179, 2.3.1.41
   Hexanoyl-ACP + H+-c0 + Malonyl-acyl-carrierprotein--c0 => 3-oxooctanoyl-acp-c0 + ACP-c0 + CO2-c0  (cytosol)
   Genes: NZ_KI912532_1_2278586_2280244 or NZ_KI912532_1_2698540_2699496 or NZ_KI912532_1_2701574_2702806 or NZ_KI912532_1_3248902_3250452 or NZ_KI912532_1_615450_613840 or NZ_KI912532_1_937636_936392
   KEGG R04957; MetaNetX MNXR109248

17. Decanoyl-[acyl-carrier protein]:malonyl-CoA C-acyltransferase(decarboxylating, oxoacyl- and enoyl-reducing) (rxn05327_c0), EC 1.3.1.9
   H+-c0 + NADH-c0 + (2E)-Decenoyl-[acp]-c0 => Decanoyl-ACP + NAD-c0  (cytosol)
   Genes: NZ_KI912532_1_1936474_1935722 or NZ_KI912532_1_2278586_2280244 or NZ_KI912532_1_2784610_2785392 or NZ_KI912532_1_3248902_3250452 or NZ_KI912532_1_615450_613840
   KEGG R04961; MetaNetX MNXR109252

18. Decanoyl-[acyl-carrier protein]:malonyl-[acyl-carrier-protein] C-acyltransferase (decarboxylating) (rxn05348_c0), EC 2.3.1.179, 2.3.1.41
   Decanoyl-ACP + H+-c0 + Malonyl-acyl-carrierprotein--c0 => 3-oxododecanoyl-acp-c0 + ACP-c0 + CO2-c0  (cytosol)
   Genes: NZ_KI912532_1_2278586_2280244 or NZ_KI912532_1_2698540_2699496 or NZ_KI912532_1_2701574_2702806 or NZ_KI912532_1_3248902_3250452 or NZ_KI912532_1_615450_613840 or NZ_KI912532_1_937636_936392
   KEGG R04963; MetaNetX MNXR109254

19. (3R)-3-Hydroxybutanoyl-[acyl-carrier protein]:NADP+ oxidoreductase (3OAR40_1), EC 1.1.1.100
   (R)-3-Hydroxybutanoyl-[acyl-carrier protein]-c0 + NADP-c0 <=> Acetoacetyl-ACP-c0 + H+-c0 + NADPH-c0  (cytosol)
   Genes: NZ_KI912532_1_1567951_1567211 or NZ_KI912532_1_2278586_2280244 or NZ_KI912532_1_2700445_2701182 or NZ_KI912532_1_3248902_3250452 or NZ_KI912532_1_615450_613840
   KEGG R04533; MetaNetX MNXR94951

20. Octanoyl-[acyl-carrier protein]:malonyl-CoA C-acyltransferase(decarboxylating, oxoacyl- and enoyl-reducing and thioester-hydrolysing) (rxn05352_c0), EC 2.3.1.85, 2.3.1.86
   H+-c0 + NADPH-c0 + (2E)-Octenoyl-[acp]-c0 => Octanoyl-ACP + NADP-c0  (cytosol)
   Genes: NZ_KI912532_1_2278586_2280244 or NZ_KI912532_1_2784610_2785392 or NZ_KI912532_1_3248902_3250452 or NZ_KI912532_1_615450_613840
   KEGG R04959; MetaNetX MNXR109250

21. Butyryl-[acyl-carrier protein]:malonyl-CoA C-acyltransferase(decarboxylating, oxoacyl- and enoyl-reducing and thioester-hydrolysing) (rxn05353_c0), EC 1.3.1.10, 1.3.1.104, 1.3.1.39
   But-2-enoyl-[acyl-carrier protein]-c0 + H+-c0 + NADPH-c0 => Butyryl-ACP + NADP-c0  (cytosol)
   Genes: NZ_KI912532_1_2784610_2785392
   KEGG R04430; MetaNetX MNXR108884

22. Dodecanoyl-[acyl-carrier protein]: malonyl-CoA C-acyltransferase(decarboxylating, oxoacyl- and enoyl-reducing and thioester-hydrolysing) (rxn05355_c0), EC 2.3.1.85, 2.3.1.86
   H+-c0 + NADPH-c0 + (2E)-Dodecenoyl-[acp]-c0 => Dodecanoyl-ACP + NADP-c0  (cytosol)
   Genes: NZ_KI912532_1_2278586_2280244 or NZ_KI912532_1_2784610_2785392 or NZ_KI912532_1_3248902_3250452 or NZ_KI912532_1_615450_613840
   KEGG R04725; MetaNetX MNXR109081

23. Decanoyl-[acyl-carrier protein]:malonyl-CoA C-acyltransferase(decarboxylating, oxoacyl- and enoyl-reducing and thioester-hydrolysing) (rxn05356_c0), EC 2.3.1.85, 2.3.1.86
   H+-c0 + NADPH-c0 + (2E)-Decenoyl-[acp]-c0 => Decanoyl-ACP + NADP-c0  (cytosol)
   Genes: NZ_KI912532_1_2278586_2280244 or NZ_KI912532_1_2784610_2785392 or NZ_KI912532_1_3248902_3250452 or NZ_KI912532_1_615450_613840
   KEGG R04962; MetaNetX MNXR109253

24. Hexanoyl-[acyl-carrier protein]:oxoacyl- and enoyl-reducing and thioester-hydrolysing) (rxn05357_c0), EC 2.3.1.85, 2.3.1.86
   H+-c0 + NADPH-c0 + (2E)-Hexenoyl-[acp]-c0 => Hexanoyl-ACP + NADP-c0  (cytosol)
   Genes: NZ_KI912532_1_2278586_2280244 or NZ_KI912532_1_2784610_2785392 or NZ_KI912532_1_3248902_3250452 or NZ_KI912532_1_615450_613840
   KEGG R04956; MetaNetX MNXR109247

25. rxn07579 (rxn07579_c0), EC 1.3.1.9
   H+-c0 + NADH-c0 + (2E)-Octadecenoyl-[acp]-c0 => Stearoyl-[acyl-carrier protein] + NAD-c0  (cytosol)
   Genes: NZ_KI912532_1_1936474_1935722 or NZ_KI912532_1_2784610_2785392
   KEGG R07765; MetaNetX MNXR111353

26. RXN-9548 (rxn34724_c0), EC 3.1.2.14
   Stearoyl-[acyl-carrier protein] + H2O-c0 => ACP-c0 + H+-c0 + ocdca-c0  (cytosol)

27. fatty-acyl-ACP hydrolase (rxn08434_c0), EC 3.1.2.14
   Myristoyl-ACP + H2O-c0 => ACP-c0 + Myristic acid + H+-c0  (cytosol)
   KEGG R08159; MetaNetX MNXR111736

28. fatty-acyl-ACP hydrolase (rxn09456_c0), EC 3.1.2.14
   Octadecanoyl-ACP + H2O-c0 => ACP-c0 + H+-c0 + ocdca-c0  (cytosol)

29. biotin-carboxyl-carrier-protein:carbon-dioxide ligase (ADP-forming) (BTNC), EC 6.3.4.14
   ATP-c0 + Holo-[carboxylase]-c0 + H2CO3-c0 => ADP-c0 + Carboxybiotin-carboxyl-carrier protein-c0 + H+-c0 + Phosphate-c0  (cytosol)
   Genes: NZ_KI912532_1_1107628_1109628 or NZ_KI912532_1_1177021_1178355 or NZ_KI912532_1_791449_793437
   KEGG R04385; MetaNetX MNXR96330

30. Acetyl-CoA:carbon-dioxide ligase (ADP-forming) (ACCOAC_1), EC 2.1.3.15
   Acetyl-CoA-c0 + Carboxybiotin-carboxyl-carrier protein-c0 => Holo-[carboxylase]-c0 + Malonyl-CoA-c0  (cytosol)
   Genes: NZ_KI912532_1_1892578_1893543 and NZ_KI912532_1_95131_94307
   KEGG R04386; MetaNetX MNXR95220

Genes: NZ_KI912532_1_1936474_1935722, NZ_KI912532_1_2278586_2280244, NZ_KI912532_1_2784610_2785392, NZ_KI912532_1_3248902_3250452, NZ_KI912532_1_615450_613840, NZ_KI912532_1_2838980_2838549, NZ_KI912532_1_1567951_1567211, NZ_KI912532_1_2700445_2701182, NZ_KI912532_1_2698540_2699496, NZ_KI912532_1_2701574_2702806, NZ_KI912532_1_937636_936392, NZ_KI912532_1_2268105_2269373, NZ_KI912532_1_2270363_2272231, NZ_KI912532_1_143149_141098, NZ_KI912532_1_2024829_2026937, NZ_KI912532_1_224895_222478, NZ_KI912532_1_2482969_2480840, NZ_KI912532_1_2550256_2552613, NZ_KI912532_1_1107628_1109628, NZ_KI912532_1_1177021_1178355, NZ_KI912532_1_791449_793437, NZ_KI912532_1_1892578_1893543, NZ_KI912532_1_95131_94307